BiGGr 562_61496: Exchange and demand reactions
Organism: Escherichia coli (genome 562.61496)
337 reactions.

Boundary reactions, extracellular space, both ways: hydrogenphosphate; carbon dioxide; iron(3+); hydron; manganese(2+); iron(2+); D-glucopyranose; zinc(2+); magnesium(2+); cob(I)alamin(1-); calcium(2+); nickel(2+); copper(2+); selenate; cobalt(2+); water; molybdate; sulfate; ammonium; potassium(1+); sodium(1+); chloride; dioxygen; tungstate; selenite(2-).

Boundary reactions, extracellular space, leaves the system: L-methionine; L-methionine (S)-S-oxide; N-acetyl-D-glucosamine; cellobiose; (R)-carnitine; hypoxanthine; L-isoleucine zwitterion; choline; (S)-lactate; L-leucine zwitterion; D-gluconate; nitrate; L-ornithinium(1+); L-glutamine; L-proline; glycerol; D-mannopyranose; adenine; gamma-aminobutyric acid; acetate; 2-oxoglutarate(2-); L-alanine; L-argininium(1+); L-aspartate(1-); pyruvate; succinate(2-); thymidine; D-ribofuranose; L-tyrosine; cytidine; 2'-deoxycytidine; fumarate(2-); D-glucitol; L-glutamate(1-); guanine; biotinate; 1,4-butanediammonium; spermidine(3+); thymine; xanthosine; 1-(5-hydroxy-2-oxo-2,3-dihydroimidazol-4-yl)urea; uracil; L-valine zwitterion; 7H-xanthine; 2'-deoxyguanosine; aldehydo-L-arabinose; beta-D-fructofuranose; alpha-D-galactose; D-xylopyranose; 2'-deoxyuridine; formate; glycine; dihydrogen; L-lysinium(1+); L-serine; thiamine(1+); L-tryptophan zwitterion; 2'-deoxyinosine; FMN; glutathione disulfide(2-); trimethylamine N-oxide; acetaldehyde; melibiose; sucrose; alpha,alpha-trehalose; palmitoleate; (R)-lactate; myristoleate; hydrogen sulfide; glutathionate(1-); meso-2,6-diaminopimelic acid dizwitterion; N-acetyl-beta-neuraminate; adenosine 5'-monophosphate(2-); dihydroxyacetone; alpha-L-fucose; D-Methionine; L-tartrate(2-); taurine; Maltopentaose; D-glyceraldehyde; D-glucopyranuronate; NMN(-); carbamimidic acid; beta-D-fructofuranose 6-phosphate(2-); L-rhamnopyranose; tetradecanoate; glycolate; D-glucopyranose 6-phosphate(2-); 2-dehydro-3-deoxy-D-gluconate; S-methyl-L-methionine; galactarate(2-); L-idonate; 3H-indole; trans-3-coumarate; acetoacetate; N-acetyl-D-mannosamine; aldehydo-D-galacturonate; adenosine; inosine; sn-glycerol 3-phosphate(2-); butyrate; lactose; octadecanoate; nicotinate; 2'-deoxyadenosine; D-serine; alpha-D-glucosamine 6-phosphate(1-); cadaverine(2+); oleate; cyanate; D-galactonate; glycine betaine; sulfite; L-ascorbic acid; beta-alanine; agmatinium(2+); myo-inositol hexakisphosphate(12-); hydrogenphosphite; hexanoate; L-lyxopyranose; N-Acetylmuramate; decanoate; aldehydo-D-allose; octanoate; 4-(trimethylammonio)butanoate; L-xylulose; GDP(3-); GTP(4-); trimethylammonium; D-fructofuranuronate; Maltotriose; cobinamide; Aerobactin; Coprogen; methane; cobamamide; propionate; nitric oxide; Flavin adenine dinucleotide oxidized; methanol; Fe(III)dicitrate; Fe(III)hydroxamate; Ferrichrome; Fe-enterobactin; Generic ferrioxamine-Fe-III; 3'-AMP(2-); guanosine 3'-monophosphate(2-); 3'-UMP(2-); D-glycerate; (enterobacterial common antigen)x4 core oligosaccharide lipid A.

Boundary reactions, extracellular space, leaves the system: (R)-malate(2-); mercury(2+); ferroheme b(2-); methanesulfonate; 2',3'-cyclic AMP(1-); 2',3'-cyclic GMP(1-); 2',3'-cyclic UMP(1-); sulfonatoacetate; butane-1-sulfonate; ethanesulfonate; tyraminium; IMP(2-); Fe(III)hydoxamate, unloaded; 2,3-diaminopropionate; cadmium(2+); enterobactin; Ferrichrome minus Fe(III); L-cysteinylglycine zwitterion; N,N'-diacetylchitobiose; guanosine 5'-monophosphate(2-); hydrogen peroxide; uridine 5'-monophosphate(2-); pyridoxaminium(1+); fructosyllysine(1+); Phosphoethanolamine KDO(2)-lipid (A); Hepta-acylated core oligosaccharide lipid A (E. coli); ethanolaminium(1+); hexadecanoate; D-glucarate(2-); D-alanine; D-mannitol; maltose; (R)-pantothenate; L-asparagine; citrate(3-); (S)-malate(2-); nitrite; 2-ammonio-2-deoxy-D-glucopyranose; myo-inositol; L-phenylalanine zwitterion; L-threonine zwitterion; uridine; dodecanoate; D-ribofuranose 5-phosphate(2-); glycerol 2-phosphate(2-); Hepta-acylated KDO(2)-lipid (A); cytidine 5'-monophosphate(2-); Maltohexaose; cytosine; ethanol; glycerophosphatidylethanolamine; phenylacetaldehyde; L-histidine zwitterion; dimethyl sulfoxide; (S)-propane-1,2-diol; 3-phenylpropionate; N-acetyl-alpha-D-glucosamine 1-phosphate(2-); galactitol; 1-phosphonato-alpha-D-glucuronate(3-); O-phosphonato-L-threonine(2-); formaldehyde; pyridoxine; N-acetyl-alpha-D-galactosamine; sulfur dioxide; dimethyl sulfide; N-acetyl-alpha-D-galactosamine 1-phosphate(2-); hydrogen cyanide; O(4)-phosphonatotyrosine(2-); UDP-N-acetyl-alpha-D-glucosamine(2-); UDP-N-acetyl-alpha-D-galactosamine(2-); UDP-alpha-D-glucose(2-); UDP-alpha-D-galactose(2-); UDP-alpha-D-glucuronate(3-); 1,4-alpha-D-glucan; O-phosphonato-L-serine(2-); 5'-xanthylate(2-); 2'-deoxyadenosine 5'-monophosphate(2-); 2'-deoxyinosine 5'-phosphate(2-); isethionate; arsenite(3-); thiocyanate; Ferric 2,3-dihydroxybenzoylserine; Ferroxamine minus Fe(3); choline alfoscerate; sn-glycero-3-phosphoglycerol(1-); 1-(sn-glycero-3-O-phosphonato)-1D-myo-inositol; sn-glycero-3-phosphoserine(1-); 2-phenylethanaminium; 3,4-dihydroxyphenylacetaldehyde; L-cysteine zwitterion; guanosine; orotate; 2-(alpha-D-mannosyl)-D-glycerate; L-methionine (R)-S-oxide; 2'-deoxyguanosine 5'-monophosphate(2-); (4-hydroxyphenyl)acetaldehyde; 3-(3-hydroxyphenyl)propanoate; alpha-D-mannose 6-phosphate(2-); Thiosulfate; dinitrogen oxide; Maltotetraose; D-alanyl-D-alanine zwitterion; dTMP(2-); (R)-lipoic acid; pyridoxal; D-glucopyranose 1-phosphate(2-); L-prolinylglycine zwitterion; beta-D-galactose; dUMP(2-); (R)-propane-1,2-diol; superoxide; alpha-D-galactose 1-phosphate(2-); 2'-deoxycytosine 5'-monophosphate(2-); 2',3'-cyclic CMP(1-); 3'-CMP(2-); 7H-purine-2,6,8-triol; shikimate; Coprogen unloaded (no Fe(III)); silver(1+); D-cysteine zwitterion; O-acetyl-L-serine; copper(1+); aerobactinate(3-); dopaminium(1+); D-tartrate(2-); L-galactonate; L-homoserine; (S)-carnitine; L-alanine-D-glutamate-meso-2,6-diaminoheptanedioate-D-alanine; 5-dehydro-D-gluconate; L-alanine-D-glutamate-meso-2,6-diaminoheptanedioate; psicosyllysine(1+); N-Acetyl-D-glucosamine(anhydrous)N-Acetylmuramic acid; propanal; L-alanyl-D-glutamate(1-); S-methyl-5-thio-D-ribofuranose; L-alanyl-L-glutamate(1-); tetracycline zwitterion; minocycline zwitterion; hydroquinone O-beta-D-glucopyranoside; D-xylonate; (2R,4S)-2-methyltetrahydrofuran-2,3,3,4-tetrol; doxorubicin; 3-sulfopropanediol(1-); caesium(1+); Fusidic acid; methylphosphonate(1-); chloramphenicol; novobiocin; 2-deoxy-D-glucopyranose.

Boundary reactions, extracellular space, leaves the system: 6-sulfo-alpha-D-quinovose(1-); N-(4-aminobenzoyl)-L-glutamate; rifampicin; 1-O-methyl-Beta-D-glucuronate; (-)-quinic acid; 3-hydroxypropionate.

Boundary reactions, cytosol, leaves the system: S-adenosyl-4-methylthio-2-oxobutanoate; 5-deoxy-D-ribose; oxamate; ammonioacetaldehyde; p-cresol; (2R,4S)-2-methyltetrahydrofuran-2,3,3,4-tetrol.